One subsystem of filtered-Reactions.tbl (DriesClose/Validation-PaRMMoSaHN), a genome-scale metabolic model of an organism or community that the file does not name: 13 reactions and 4 genes.

1. D-fructose-1,6-bisphosphate D-glyceraldehyde-3-phosphate-lyase (glycerone-phosphate-forming), EC 4.1.2.13, 4.1.2.7
   D-fructose-1,6-bisphosphate <=> Glycerone-phosphate + Glyceraldehyde3-phosphate  (cytosol)
   Genes: BCPNCO_04390 or BCPNCO_19440

2. Sedoheptulose 1,7-bisphosphate D-glyceraldehyde-3-phosphate-lyase, EC 4.1.2.13, 4.1.2.7
   Sedoheptulose 1,7-bisphosphate <=> Glycerone-phosphate + D-Erythrose4-phosphate  (cytosol)
   Genes: BCPNCO_04390 or BCPNCO_19440

3. D-Fructose 1-phosphate D-glyceraldehyde-3-phosphate-lyase, EC 4.1.2.13, 4.1.2.7
   D-fructose-1-phosphate <=> Glycerone-phosphate + D-Glyceraldehyde  (cytosol)
   Genes: BCPNCO_04390 or BCPNCO_19440

4. beta-D-fructose-1,6-bisphosphate D-glyceraldehyde-3-phosphate-lyase (glycerone-phosphate-forming), EC 4.1.2.13, 4.1.2.7
   1,6-di-O-phosphonato-beta-D-fructofuranose <=> Glycerone-phosphate + Glyceraldehyde3-phosphate  (cytosol)
   Genes: BCPNCO_04390 or BCPNCO_19440

5. D-Fructose 6-phosphate:D-glyceraldehyde-3-phosphate glycolaldehyde transferase, EC 2.2.1.1
   D-fructose-6-phosphate + Glyceraldehyde3-phosphate <=> D-Xylulose5-phosphate + D-Erythrose4-phosphate  (cytosol)
   Genes: BCPNCO_04985 or BCPNCO_07055

6. Sedoheptulose-7-phosphate:D-glyceraldehyde-3-phosphate glycolaldehyde transferase, EC 2.2.1.1
   Glyceraldehyde3-phosphate + Sedoheptulose7-phosphate <=> ribose-5-phosphate + D-Xylulose5-phosphate  (cytosol)
   Genes: BCPNCO_04985 or BCPNCO_07055

7. sedoheptulose-7-phosphate:D-glyceraldehyde-3-phosphate glycolaldehydetransferase, EC 2.2.1.1
   ribose-5-phosphate + Aminofructose 6-phosphate <=> Sedoheptulose7-phosphate + Iminoerythrose 4-phosphate  (cytosol)
   Genes: BCPNCO_04985 or BCPNCO_07055

8. D-Sedoheptulose-7-phosphate:thiamin diphosphate glycolaldehydetransferase, EC 2.2.1.1
   TPP + Sedoheptulose7-phosphate <=> ribose-5-phosphate + 2-(1,2-Dihydroxyethyl)-TPP  (cytosol)
   Genes: BCPNCO_04985 or BCPNCO_07055

9. D-xylulose-5-phosphate:thiamin diphosphate glycolaldehydetransferase, EC 2.2.1.1
   TPP + D-Xylulose5-phosphate <=> Glyceraldehyde3-phosphate + 2-(1,2-Dihydroxyethyl)-TPP  (cytosol)
   Genes: BCPNCO_04985 or BCPNCO_07055

10. Sedoheptulose-7-phosphate:D-glyceraldehyde-3-phosphate glycolaldehyde transferase, EC 2.2.1.1
   Glyceraldehyde3-phosphate + Sedoheptulose7-phosphate <=> D-Xylulose5-phosphate + alpha-D-Ribose 5-phosphate  (cytosol)
   Genes: BCPNCO_04985 or BCPNCO_07055

11. beta-D-Fructose 6-phosphate:D-glyceraldehyde-3-phosphate glycolaldehyde transferase, EC 2.2.1.1
   Glyceraldehyde3-phosphate + 6-O-phosphonato-beta-D-fructofuranose <=> D-Xylulose5-phosphate + D-Erythrose4-phosphate  (cytosol)
   Genes: BCPNCO_04985 or BCPNCO_07055

12. sedoheptulose-7-phosphate:D-glyceraldehyde-3-phosphate glycolaldehydetransferase, EC 2.2.1.1
   Aminofructose 6-phosphate + alpha-D-Ribose 5-phosphate <=> Sedoheptulose7-phosphate + Iminoerythrose 4-phosphate  (cytosol)
   Genes: BCPNCO_04985 or BCPNCO_07055

13. D-Sedoheptulose-7-phosphate:thiamin diphosphate glycolaldehydetransferase, EC 2.2.1.1
   TPP + Sedoheptulose7-phosphate <=> 2-(1,2-Dihydroxyethyl)-TPP + alpha-D-Ribose 5-phosphate  (cytosol)
   Genes: BCPNCO_04985 or BCPNCO_07055

Subsystem: pentose phosphate pathway (non-oxidative branch) II